One subsystem of AGORA 1.03 Corynebacterium ureicelerivorans, a genome-scale metabolic model of Corynebacterium ureicelerivorans: 41 reactions and 22 genes.

- CMP + 2 H+ + Plasmenylethanolamine ⇌ 1-Alkenyl-2-acylglycerol + CDP-ethanolamine(1-) in the cytosol. R07384, encoded by g.244935.CDS.1181.
- Ethanolamine → acetaldehyde + Ammonium in the cytosol. Ethanolamine ammonia-lyase (EC 4.3.1.7), encoded by g.244935.CDS.1267.
- Acetyl-CoA + D-Glucosamine 1-phosphate → N-Acetyl-D-glucosamine 1-phosphate + CoA + H+ in the cytosol. glucosamine-1-phosphate N-acetyltransferase (EC 2.3.1.157, 2.3.1.4), encoded by g.244935.CDS.624 and g.244935.CDS.624.
- ATP + Ammonium + Undecaprenyl-diphospho-N-acetylmuramoyl-(N-acetylglucosamine)-L-alanyl-D-glutamyl-L-lysyl-D-alanyl-D-alanine → ADP + H+ + phosphate + Undecaprenyl-diphospho-N-acetylmuramoyl-(N-acetylglucosamine)-L-alanyl-D-glutaminyl-L-lysyl-D-alanyl-D-alanine in the cytosol. glutamine synthetase (uaaAgld) (EC 6.3.1.2), encoded by g.244935.CDS.1960 or g.244935.CDS.1362.
- D-Glucosamine 1-phosphate ⇌ D-Glucosamine 6-phosphate in the cytosol. phosphoglucosamine mutase (EC 5.4.2.10), encoded by g.244935.CDS.785.
- Prenol-45n teichoic acid + 45 UDPglucose ⇌ 45 H+ + Prenol-45n teichoic acid-glucose substituted + 45 UDP in the cytosol. Polyglycerol-phosphate alpha-glucosyltransferase, encoded by g.244935.CDS.1734.
- dTDP-4-dehydro-6-deoxy-alpha-D-glucose(2-) → dTDP-4-dehydro-6-deoxy-L-mannose(2-) in the cytosol. DTDP-4-Dehydrorhamnose 3, 5-Epimerase (EC 5.1.3.13), encoded by g.244935.CDS.277.
- Myristoyllipoteichoic acid (n=24), linked, unsubstituted + 24 UDPglucose ⇌ 24 H+ + Myristoyllipoteichoic acid (n=24), linked, glucose substituted + 24 UDP in the cytosol. Myristoyl-lipoteichoic acid synthesis n=24 linked glucose substituted, encoded by g.244935.CDS.1734.
- Palmitoyllipoteichoic acid (n=24), linked, unsubstituted + 24 UDPglucose ⇌ 24 H+ + Palmitoyllipoteichoic acid (n=24), linked, glucose substituted + 24 UDP in the cytosol. Palmitoyl-lipoteichoic acid synthesis n=24 linked glucose substituted, encoded by g.244935.CDS.1734.
- Stearoyllipoteichoic acid (n=24), linked, unsubstituted + 24 UDPglucose ⇌ 24 H+ + Stearoyllipoteichoic acid (n=24), linked, glucose substituted + 24 UDP in the cytosol. Stearoyl-lipoteichoic acsd synthesis n=24 linked glucose substituted, encoded by g.244935.CDS.1734.
- Anteisopentadecanoyllipoteichoic acid (n=24), linked, unsubstituted + 24 UDPglucose ⇌ Anteisopentadecanoyllipoteichoic acid (n=24), linked, glucose substituted + 24 H+ + 24 UDP in the cytosol. Anteisopentadecanoyl-lipoteichoic acid synthesis n=24 linked glucose substituted, encoded by g.244935.CDS.1734.
- Anteisoheptadecanoyllipoteichoic acid (n=24), linked, unsubstituted + 24 UDPglucose ⇌ Anteisoheptadecanoyllipoteichoic acid (n=24), linked, glucose substituted + 24 H+ + 24 UDP in the cytosol. Anteisoheptadecanoyl-lipoteichoic acid synthesis n=24 linked glucose substituted, encoded by g.244935.CDS.1734.
- Isotetradecanoyllipoteichoic acid (n=24), linked, unsubstituted + 24 UDPglucose ⇌ 24 H+ + Isotetradecanoyllipoteichoic acid (n=24), linked, glucose substituted + 24 UDP in the cytosol. Isotetradecanoyl-lipoteichoic acid synthesis n=24 linked glucose substituted, encoded by g.244935.CDS.1734.
- Isopentadecanoyllipoteichoic acid (n=24), linked, unsubstituted + 24 UDPglucose ⇌ 24 H+ + Isopentadecanoyllipoteichoic acid (n=24), linked, glucose substituted + 24 UDP in the cytosol. Isopentadecanoyl-lipoteichoic acid synthesis n=24 linked glucose substituted, encoded by g.244935.CDS.1734.
- Isohexadecanoyllipoteichoic acid (n=24), linked, unsubstituted + 24 UDPglucose ⇌ 24 H+ + Isohexadecanoyllipoteichoic acid (n=24), linked, glucose substituted + 24 UDP in the cytosol. Isohexadecanoyl-lipoteichoic acid synthesis n=24 linked glucose substituted, encoded by g.244935.CDS.1734.
- Isoheptadecanoyllipoteichoic acid (n=24), linked, unsubstituted + 24 UDPglucose ⇌ 24 H+ + Isoheptadecanoyllipoteichoic acid (n=24), linked, glucose substituted + 24 UDP in the cytosol. Isoheptadecanoyl-lipoteichoic acid synthesis n=24 linked glucose substituted, encoded by g.244935.CDS.1734.
- Myristoyllipoteichoic acid (n=24), linked, unsubstituted + 24 UDP-N-acetyl-alpha-D-glucosamine(2-) ⇌ 24 H+ + Myristoyllipoteichoic acid (n=24), linked, N-acetyl-D-glucosamine + 24 UDP in the cytosol. myristoyl-lipoteichoic acid synthesis (n=24), linked, N-acetylglucosamine substituted, encoded by g.244935.CDS.661.
- Palmitoyllipoteichoic acid (n=24), linked, unsubstituted + 24 UDP-N-acetyl-alpha-D-glucosamine(2-) ⇌ 24 H+ + Palmitoyllipoteichoic acid (n=24), linked, N-acetyl-D-glucosamine + 24 UDP in the cytosol. palmitoyl-lipoteichoic acid synthesis (n=24), linked, N-acetylglucosamine substituted, encoded by g.244935.CDS.661.
- Stearoyllipoteichoic acid (n=24), linked, unsubstituted + 24 UDP-N-acetyl-alpha-D-glucosamine(2-) ⇌ 24 H+ + Stearoyllipoteichoic acid (n=24), linked, N-acetyl-D-glucosamine + 24 UDP in the cytosol. stearoyl-lipoteichoic acid synthesis (n=24), linked, N-acetylglucosamine substituted, encoded by g.244935.CDS.661.
- Anteisopentadecanoyllipoteichoic acid (n=24), linked, unsubstituted + 24 UDP-N-acetyl-alpha-D-glucosamine(2-) ⇌ Anteisopentadecanoyllipoteichoic acid (n=24), linked, N-acetyl-D-glucosamine + 24 H+ + 24 UDP in the cytosol. anteisopentadecanoyl-lipoteichoic acid synthesis (n=24), linked, N-acetylglucosamine substituted, encoded by g.244935.CDS.661.
- Anteisoheptadecanoyllipoteichoic acid (n=24), linked, unsubstituted + 24 UDP-N-acetyl-alpha-D-glucosamine(2-) ⇌ Anteisoheptadecanoyllipoteichoic acid (n=24), linked, N-acetyl-D-glucosamine + 24 H+ + 24 UDP in the cytosol. anteisoheptadecanoyl-lipoteichoic acid synthesis (n=24), linked, N-acetylglucosamine substituted, encoded by g.244935.CDS.661.
- Isotetradecanoyllipoteichoic acid (n=24), linked, unsubstituted + 24 UDP-N-acetyl-alpha-D-glucosamine(2-) ⇌ 24 H+ + Isotetradecanoyllipoteichoic acid (n=24), linked, N-acetyl-D-glucosamine + 24 UDP in the cytosol. isotetradecanoyl-lipoteichoic acid synthesis (n=24), linked, N-acetylglucosamine substituted, encoded by g.244935.CDS.661.
- Isopentadecanoyllipoteichoic acid (n=24), linked, unsubstituted + 24 UDP-N-acetyl-alpha-D-glucosamine(2-) ⇌ 24 H+ + Isopentadecanoyllipoteichoic acid (n=24), linked, N-acetyl-D-glucosamine + 24 UDP in the cytosol. isopentadecanoyl-lipoteichoic acid synthesis (n=24), linked, N-acetylglucosamine substituted, encoded by g.244935.CDS.661.
- Isohexadecanoyllipoteichoic acid (n=24), linked, unsubstituted + 24 UDP-N-acetyl-alpha-D-glucosamine(2-) ⇌ 24 H+ + Isohexadecanoyllipoteichoic acid (n=24), linked, N-acetyl-D-glucosamine + 24 UDP in the cytosol. isohexadecanoyl-lipoteichoic acid synthesis (n=24), linked, N-acetylglucosamine substituted, encoded by g.244935.CDS.661.
- Isoheptadecanoyllipoteichoic acid (n=24), linked, unsubstituted + 24 UDP-N-acetyl-alpha-D-glucosamine(2-) ⇌ 24 H+ + Isoheptadecanoyllipoteichoic acid (n=24), linked, N-acetyl-D-glucosamine + 24 UDP in the cytosol. isoheptadecanoyl-lipoteichoic acid synthesis (n=24), linked, N-acetylglucosamine substituted, encoded by g.244935.CDS.661.
- H+ + NADPH + UDP-N-acetyl-3-O-(1-carboxyvinyl)-D-glucosamine → NADP+ + UDP-N-acetylmuramate in the cytosol. UDP-N-acetylenolpyruvoylglucosamine reductase (EC 1.3.1.98), encoded by g.244935.CDS.572.
- L-alanine + ATP + UDP-N-acetylmuramate → ADP + H+ + phosphate + UDP-N-acetylmuramoyl-L-alanine in the cytosol. UDP-N-acetylmuramoyl-L-alanine synthetase (EC 6.3.2.8), encoded by g.244935.CDS.1546.
- ATP + D-Glutamate + UDP-N-acetylmuramoyl-L-alanine → ADP + H+ + phosphate + UDP-N-acetylmuramoyl-L-alanyl-D-glutamate in the cytosol. UDP-N-acetylmuramoyl-L-alanyl-D-glutamate synthetase (EC 6.3.2.9), encoded by g.244935.CDS.1729.
- meso-2,6-Diaminoheptanedioate + ATP + UDP-N-acetylmuramoyl-L-alanyl-D-glutamate → ADP + H+ + phosphate + UDP-N-acetylmuramoyl-L-alanyl-D-gamma-glutamyl-meso-2,6-diaminopimelate in the cytosol. UDP-N-acetylmuramoyl-L-alanyl-D-glutamyl-meso-2,6-diaminopimelate synthetase (EC 6.3.2.13), encoded by g.244935.CDS.1540.
- D-Alanyl-D-alanine + ATP + UDP-N-acetylmuramoyl-L-alanyl-D-gamma-glutamyl-meso-2,6-diaminopimelate → ADP + H+ + phosphate + UDP-N-acetylmuramoyl-L-alanyl-D-glutamyl-meso-2,6-diaminopimeloyl-D-alanyl-D-alanine in the cytosol. UDP-N-acetylmuramoyl-L-alanyl-D-glutamyl-meso-2,6-diaminopimeloyl-D-alanyl-D-alanine synthetase (EC 6.3.2.10), encoded by g.244935.CDS.1276.
- Undecaprenyl phosphate + UDP-N-acetylmuramoyl-L-alanyl-D-glutamyl-meso-2,6-diaminopimeloyl-D-alanyl-D-alanine → Undecaprenyl-diphospho-N-acetylmuramoyl-L-alanyl-D-glutamyl-meso-2,6-diaminopimeloyl-D-alanyl-D-alanine + UMP in the cytosol. phospho-N-acetylmuramoyl-pentapeptide-transferase (meso-2,6-diaminopimelate) (EC 2.7.8.13), encoded by g.244935.CDS.1181.
- UDP-N-acetyl-alpha-D-glucosamine(2-) + Undecaprenyl-diphospho-N-acetylmuramoyl-L-alanyl-D-glutamyl-meso-2,6-diaminopimeloyl-D-alanyl-D-alanine → H+ + Undecaprenyl-diphospho-N-acetylmuramoyl-(N-acetylglucosamine)-L-ala-D-glu-meso-2,6-diaminopimeloyl-D-ala-D-ala + UDP in the cytosol. UDP-N-acetylglucosamine-N-acetylmuramyl-(pentapeptide)pyrophosphoryl-undecaprenol N-acetylglucosamine transferase (EC 2.4.1.227), encoded by g.244935.CDS.1417.
- ATP + Ammonium + Undecaprenyl-diphospho-N-acetylmuramoyl-(N-acetylglucosamine)-L-ala-D-glu-meso-2,6-diaminopimeloyl-D-ala-D-ala → ADP + H+ + phosphate + Undecaprenyl-diphospho-N-acetylmuramoyl-(N-acetylglucosamine)-L-alanyl-D-glutaminyl-meso-2,6-diaminopimeloyl-D-alanyl-D-alanine in the cytosol. glutamine synthetase (uaagmda) (EC 6.3.1.2), encoded by g.244935.CDS.1960 or g.244935.CDS.1362.
- Peptidoglycan polymer (n-1 subunits) + H+ + Undecaprenyl-diphospho-N-acetylmuramoyl-(N-acetylglucosamine)-L-ala-D-glu-meso-2,6-diaminopimeloyl-D-ala-D-ala → Peptidoglycan polymer (n subunits) + CO2 + Undecaprenyl diphosphate in the cytosol. Peptidoglycan subunit synthesis, encoded by g.244935.CDS.967 or g.244935.CDS.2091 or g.244935.CDS.2185.
- H2O + Undecaprenyl diphosphate → H+ + phosphate + Undecaprenyl phosphate in the cytosol. undecaprenyl-diphosphatase, encoded by g.244935.CDS.1533.
- UDP-N-acetyl-alpha-D-glucosamine(2-) + Undecaprenyl phosphate → UMP + Undecaprenyl diphospho N-acetyl-glucosamine in the cytosol. UDP-N-acetylglucosamine:undecaprenylphosphate N-acetylglucosamine -1-phosphate transferase, encoded by g.244935.CDS.661.
- UDP-N-acetylmuramoyl-L-alanyl-gamma-D-glutamyl-L-lysyl-D-alanyl-D-alanine + Undecaprenyl phosphate → Undecaprenyl-diphospho-N-acetylmuramoyl-L-alanyl-gamma-D-glutamyl-L-lysyl-D-alanyl-D-alanine + UMP in the cytosol. phospho-N-acetylmuramoyl-pentapeptide-transferase (gamma-glutamate) (EC 2.7.8.13), encoded by g.244935.CDS.1181.
- Undecaprenyl-diphospho-N-acetylmuramoyl-L-alanyl-gamma-D-glutamyl-L-lysyl-D-alanyl-D-alanine + UDP-N-acetyl-alpha-D-glucosamine(2-) → H+ + Undecaprenyl-diphospho-N-acetylmuramoyl-(N-acetylglucosamine)-L-alanyl-gamma-D-glutamyl-L-lysyl-D-alanyl-D-alanine + UDP in the cytosol. UDP-N-acetylglucosamine-N-acetylmuramyl-(pentapeptide)pyrophosphoryl-undecaprenol N-acetylglucosamine transferase (EC 2.4.1.227), encoded by g.244935.CDS.1417.
- ATP + Ammonium + Undecaprenyl-diphospho-N-acetylmuramoyl-(N-acetylglucosamine)-L-alanyl-gamma-D-glutamyl-L-lysyl-D-alanyl-D-alanine → ADP + H+ + phosphate + Undecaprenyl-diphospho-N-acetylmuramoyl-(N-acetylglucosamine)-L-alanyl-D-isoglutaminyl-L-lysyl-D-alanyl-D-alanine in the cytosol. glutamine synthetase (uaaGgla) (EC 6.3.1.2, 6.3.5.-), encoded by g.244935.CDS.1362 or g.244935.CDS.1960.
- Farnesyl diphosphate + 8 Isopentenyl diphosphate → 8 Diphosphate + Undecaprenyl diphosphate in the cytosol. Undecaprenyl diphosphate synthase (EC 2.5.1, 2.5.1.31, 2.5.1.), encoded by g.244935.CDS.1564 or g.244935.CDS.963.
- 2-Octaprenyl-6-methoxy-1,4-benzoquinone + S-Adenosyl-L-methionine → 2-Octaprenyl-3-methyl-6-methoxy-1,4-benzoquinone + S-Adenosyl-L-homocysteine + H+ in the cytosol. URFGTT (EC 2.1.1.163, 2.1.1.201), encoded by g.244935.CDS.0.

Genes: g.244935.CDS.661, g.244935.CDS.1181, g.244935.CDS.1267, g.244935.CDS.624, g.244935.CDS.1960, g.244935.CDS.1362, g.244935.CDS.967, g.244935.CDS.2091, g.244935.CDS.2185, g.244935.CDS.785, g.244935.CDS.1734, g.244935.CDS.277, g.244935.CDS.1540, g.244935.CDS.1417, g.244935.CDS.1729, g.244935.CDS.1546, g.244935.CDS.572, g.244935.CDS.1533, g.244935.CDS.1564, g.244935.CDS.963, g.244935.CDS.1276, g.244935.CDS.0

Subsystem: Cell wall biosynthesis